One subsystem of AGORA2 Staphylococcus aureus HI022, a genome-scale metabolic model of Staphylococcus aureus HI022, version 2.01: 9 reactions and 10 genes.

1. 1-pyrroline-5-carboxylate dehydrogenase, EC 1.5.1.12
   1-Pyrroline-5-carboxylate + 2 H2O + NAD+ → L-glutamate + H+ + NADH  (cytosol)
   Genes: SW3_RS16535
   MetaNetX MNXR69619

2. Glutamine Synthetase, EC 6.3.1.2
   ATP + L-glutamate + Ammonium → ADP + L-glutamine + H+ + phosphate  (cytosol)
   Genes: 1156999.3.1189_18.peg
   Rhea 16172; KEGG R00253; MetaNetX MNXR100024

3. L-Glutamate:NADP+ oxidoreductase (transaminating), EC 1.4.1.13
   2 L-glutamate + NADP+ ⇌ 2-Oxoglutarate + L-glutamine + H+ + NADPH  (cytosol)
   Genes: SW3_RS06040 and SW3_RS06045
   MetaNetX MNXR31609

4. D-alanine transaminase, EC 2.6.1.21
   2-Oxoglutarate + D-alanine ⇌ D-Glutamate + Pyruvate  (cytosol)
   Genes: SW3_RS12445
   MetaNetX MNXR629

5. glutamate racemase, EC 5.1.1.3
   D-Glutamate ⇌ L-glutamate  (cytosol)
   Genes: 1156999.3.1029.peg
   MetaNetX MNXR31606

6. glutamate dehydrogenase (NAD), EC 1.4.1.4
   L-glutamate + H2O + NAD+ → 2-Oxoglutarate + H+ + NADH + Ammonium  (cytosol)
   Genes: 1156999.3.840_6.peg
   MetaNetX MNXR82979

7. glutamate dehydrogenase (NADP), EC 1.4.1.4
   L-glutamate + H2O + NADP+ ⇌ 2-Oxoglutarate + H+ + NADPH + Ammonium  (cytosol)
   Genes: 1156999.3.840_2.peg
   MetaNetX MNXR82980

8. glutamate synthase (NADH2), EC 1.4.1.13
   2-Oxoglutarate + L-glutamine + H+ + NADH → 2 L-glutamate + NAD+  (cytosol)
   Genes: 1156999.3.405_1.peg or 1156999.3.406_2.peg
   MetaNetX MNXR31608

9. 1-pyrroline-5-carboxylate dehydrogenase, EC 1.5.1.12
   L-Glutamate 5-semialdehyde + H2O + NAD+ → L-glutamate + 2 H+ + NADH  (cytosol)
   Genes: SW3_RS16535
   MetaNetX MNXR32297

Subsystem: Glutamate metabolism